Transport, periplasmatic in Escherichia coli DEC11E (part 5 of 5)
Subsystem of AGORA2 Escherichia coli DEC11E, a genome-scale metabolic model of Escherichia coli DEC11E, version 2.01. It holds 1145 reactions.

926. SKF 104557  (N-Despropyl Ropinirole) diffusion extracellular to periplasm
   SKF 104557 (N-Despropyl Ropinirole) [extracellular space] ⇌ SKF 104557 (N-Despropyl Ropinirole) [periplasm]

927. SKF 96990 Glucuronide diffusion extracellular to periplasm
   SKF 96990 Glucuronide [extracellular space] ⇌ SKF 96990 Glucuronide [periplasm]

928. Glucuronate transport in via proton symport SKF 96990 Glucuronide, periplasmatic
   proton [periplasm] + SKF 96990 Glucuronide [periplasm] → proton [cytosol] + SKF 96990 Glucuronide [cytosol]

929. beta-glucuronidase reaction product export SKF 96990, periplasmatic
   SKF 96990 [cytosol] → SKF 96990 [periplasm]

930. SKF 96990 diffusion extracellular to periplasm
   SKF 96990 [extracellular space] ⇌ SKF 96990 [periplasm]

931. SKF 89124 Glucuronide diffusion extracellular to periplasm
   SKF 89124 Glucuronide [extracellular space] ⇌ SKF 89124 Glucuronide [periplasm]

932. Glucuronate transport in via proton symport SKF 89124 Glucuronide, periplasmatic
   proton [periplasm] + SKF 89124 Glucuronide [periplasm] → proton [cytosol] + SKF 89124 Glucuronide [cytosol]

933. beta-glucuronidase reaction product export Hydroxy Ropinirole, periplasmatic
   Hydroxy Ropinirole [cytosol] → Hydroxy Ropinirole [periplasm]

934. Hydroxy Ropinirole diffusion extracellular to periplasm
   Hydroxy Ropinirole [extracellular space] ⇌ Hydroxy Ropinirole [periplasm]

935. rosuvastatin-glucuronide diffusion extracellular to periplasm
   rosuvastatin-glucuronide [extracellular space] ⇌ rosuvastatin-glucuronide [periplasm]

936. Glucuronate transport in via proton symport rosuvastatin-glucuronide, periplasmatic
   proton [periplasm] + rosuvastatin-glucuronide [periplasm] → proton [cytosol] + rosuvastatin-glucuronide [cytosol]

937. beta-glucuronidase reaction product export rosuvastatin, periplasmatic
   rosuvastatin [cytosol] → rosuvastatin [periplasm]

938. rosuvastatin diffusion extracellular to periplasm
   rosuvastatin [extracellular space] ⇌ rosuvastatin [periplasm]

939. R-6-Hydroxywarfarin Glucuronate diffusion extracellular to periplasm
   R-6-Hydroxywarfarin Glucuronate [extracellular space] ⇌ R-6-Hydroxywarfarin Glucuronate [periplasm]

940. Glucuronate transport in via proton symport R-6-Hydroxywarfarin Glucuronate, periplasmatic
   R-6-Hydroxywarfarin Glucuronate [periplasm] + proton [periplasm] → R-6-Hydroxywarfarin Glucuronate [cytosol] + proton [cytosol]

941. beta-glucuronidase reaction product export R-6-Hydroxywarfarin, periplasmatic
   R-6-Hydroxywarfarin [cytosol] → R-6-Hydroxywarfarin [periplasm]

942. R-6-Hydroxywarfarin diffusion extracellular to periplasm
   R-6-Hydroxywarfarin [extracellular space] ⇌ R-6-Hydroxywarfarin [periplasm]

943. R-7-Hydroxy Warfarin Glucuronate diffusion extracellular to periplasm
   R-7-Hydroxy Warfarin Glucuronate [extracellular space] ⇌ R-7-Hydroxy Warfarin Glucuronate [periplasm]

944. Glucuronate transport in via proton symport R-7-Hydroxy Warfarin Glucuronate, periplasmatic
   R-7-Hydroxy Warfarin Glucuronate [periplasm] + proton [periplasm] → R-7-Hydroxy Warfarin Glucuronate [cytosol] + proton [cytosol]

945. beta-glucuronidase reaction product export R-7-Hydroxywarfarin, periplasmatic
   R-7-Hydroxywarfarin [cytosol] → R-7-Hydroxywarfarin [periplasm]

946. R-7-Hydroxywarfarin diffusion extracellular to periplasm
   R-7-Hydroxywarfarin [extracellular space] ⇌ R-7-Hydroxywarfarin [periplasm]

947. R-8-Hydroxywarfarin Glucuronate diffusion extracellular to periplasm
   R-8-Hydroxywarfarin Glucuronate [extracellular space] ⇌ R-8-Hydroxywarfarin Glucuronate [periplasm]

948. Glucuronate transport in via proton symport R-8-Hydroxywarfarin Glucuronate, periplasmatic
   R-8-Hydroxywarfarin Glucuronate [periplasm] + proton [periplasm] → R-8-Hydroxywarfarin Glucuronate [cytosol] + proton [cytosol]

949. beta-glucuronidase reaction product export R-8-Hydroxywarfarin, periplasmatic
   R-8-Hydroxywarfarin [cytosol] → R-8-Hydroxywarfarin [periplasm]

950. R-8-Hydroxywarfarin diffusion extracellular to periplasm
   R-8-Hydroxywarfarin [extracellular space] ⇌ R-8-Hydroxywarfarin [periplasm]

951. Salicin diffusion extracellular to periplasm
   Salicin [extracellular space] ⇌ Salicin [periplasm]

952. salicin transport via PEP:Pyr PTS, periplasmatic
   Phosphoenolpyruvate [cytosol] + Salicin [periplasm] → Pyruvate [cytosol] + Salicin 6-phosphate [cytosol]

953. D-glucitol diffusion extracellular to periplasm
   D-glucitol [extracellular space] ⇌ D-glucitol [periplasm]

954. D sorbitol transport via PEPPyr PTS, periplasmatic
   Phosphoenolpyruvate [cytosol] + D-glucitol [periplasm] → Pyruvate [cytosol] + D-Sorbitol 6-phosphate [cytosol]

955. beta-glucuronidase reaction product export Sb-611855 (Intermediate Of M3), periplasmatic
   Sb-611855 (Intermediate Of M3) [cytosol] → Sb-611855 (Intermediate Of M3) [periplasm]

956. Sb-611855 (Intermediate Of M3) diffusion extracellular to periplasm
   Sb-611855 (Intermediate Of M3) [extracellular space] ⇌ Sb-611855 (Intermediate Of M3) [periplasm]

957. beta-glucuronidase reaction product export Sb_Y (Intermediate Of M4), periplasmatic
   Sb_Y (Intermediate Of M4) [cytosol] → Sb_Y (Intermediate Of M4) [periplasm]

958. Sb_Y (Intermediate Of M4) diffusion extracellular to periplasm
   Sb_Y (Intermediate Of M4) [extracellular space] ⇌ Sb_Y (Intermediate Of M4) [periplasm]

959. SCH 488128 diffusion extracellular to periplasm
   SCH 488128 [extracellular space] ⇌ SCH 488128 [periplasm]

960. Glucuronate transport in via proton symport SCH 488128, periplasmatic
   proton [periplasm] + SCH 488128 [periplasm] → proton [cytosol] + SCH 488128 [cytosol]

961. SCH 57871 Glucuronide diffusion extracellular to periplasm
   SCH 57871 Glucuronide [extracellular space] ⇌ SCH 57871 Glucuronide [periplasm]

962. Glucuronate transport in via proton symport SCH 57871 Glucuronide, periplasmatic
   proton [periplasm] + SCH 57871 Glucuronide [periplasm] → proton [cytosol] + SCH 57871 Glucuronide [cytosol]

963. beta-glucuronidase reaction product export SCH 57871, periplasmatic
   SCH 57871 [cytosol] → SCH 57871 [periplasm]

964. SCH 57871 diffusion extracellular to periplasm
   SCH 57871 [extracellular space] ⇌ SCH 57871 [periplasm]

965. selenite diffusion extracellular to periplasm
   selenite [extracellular space] ⇌ selenite [periplasm]

966. selenate diffusion extracellular to periplasm
   selenate [extracellular space] ⇌ selenate [periplasm]

967. D-serine diffusion extracellular to periplasm
   D-serine [extracellular space] ⇌ D-serine [periplasm]

968. d_Serine transport via proton symport, periplasmatic
   proton [periplasm] + D-serine [periplasm] ⇌ proton [cytosol] + D-serine [cytosol]

969. L-serine diffusion extracellular to periplasm
   L-serine [extracellular space] ⇌ L-serine [periplasm]

970. Major Facilitator (Mfs) Tcdb:2.A.18.8.1, periplasmatic
   proton [periplasm] + L-serine [periplasm] → proton [cytosol] + L-serine [cytosol]

971. Major Facilitator (Mfs) Tcdb:2.A.1.44.1, periplasmatic
   L-serine [periplasm] ⇌ L-serine [cytosol]

972. Nw 1689 Acyl Glucuronide diffusion extracellular to periplasm
   Nw 1689 Acyl Glucuronide [extracellular space] ⇌ Nw 1689 Acyl Glucuronide [periplasm]

973. Glucuronate transport in via proton symport Nw 1689 Acyl Glucuronide, periplasmatic
   proton [periplasm] + Nw 1689 Acyl Glucuronide [periplasm] → proton [cytosol] + Nw 1689 Acyl Glucuronide [cytosol]

974. beta-glucuronidase reaction product export Nw 1689 (N-Dealkylated Safinamide), periplasmatic
   Nw 1689 (N-Dealkylated Safinamide) [cytosol] → Nw 1689 (N-Dealkylated Safinamide) [periplasm]

975. Nw 1689 (N-Dealkylated Safinamide) diffusion extracellular to periplasm
   Nw 1689 (N-Dealkylated Safinamide) [extracellular space] ⇌ Nw 1689 (N-Dealkylated Safinamide) [periplasm]

976. Sulfathiazole Glucuronide diffusion extracellular to periplasm
   Sulfathiazole Glucuronide [extracellular space] ⇌ Sulfathiazole Glucuronide [periplasm]

977. Glucuronate transport in via proton symport Sulfathiazole Glucuronide, periplasmatic
   proton [periplasm] + Sulfathiazole Glucuronide [periplasm] → proton [cytosol] + Sulfathiazole Glucuronide [cytosol]

978. beta-glucuronidase reaction product export Sulfathiazole, periplasmatic
   Sulfathiazole [cytosol] → Sulfathiazole [periplasm]

979. Sulfathiazole diffusion extracellular to periplasm
   Sulfathiazole [extracellular space] ⇌ Sulfathiazole [periplasm]

980. Siroheme diffusion extracellular to periplasm
   Siroheme [extracellular space] ⇌ Siroheme [periplasm]

981. Siroheme transport via ABC system, periplasmatic
   ATP [cytosol] + Water [cytosol] + Siroheme [periplasm] → ADP [cytosol] + proton [cytosol] + hydrogenphosphate [cytosol] + Siroheme [cytosol]

982. simvastatin-acyl-glucuronide diffusion extracellular to periplasm
   simvastatin-acyl-glucuronide [extracellular space] ⇌ simvastatin-acyl-glucuronide [periplasm]

983. Glucuronate transport in via proton symport simvastatin-acyl-glucuronide, periplasmatic
   proton [periplasm] + simvastatin-acyl-glucuronide [periplasm] → proton [cytosol] + simvastatin-acyl-glucuronide [cytosol]

984. 2-Sulfamoylacetylphenol Glucuronide diffusion extracellular to periplasm
   2-Sulfamoylacetylphenol Glucuronide [extracellular space] ⇌ 2-Sulfamoylacetylphenol Glucuronide [periplasm]

985. Glucuronate transport in via proton symport 2-Sulfamoylacetylphenol Glucuronide, periplasmatic
   proton [periplasm] + 2-Sulfamoylacetylphenol Glucuronide [periplasm] → proton [cytosol] + 2-Sulfamoylacetylphenol Glucuronide [cytosol]

986. beta-glucuronidase reaction product export 2-Sulfamoylacetylphenol, periplasmatic
   2-Sulfamoylacetylphenol [cytosol] → 2-Sulfamoylacetylphenol [periplasm]

987. 2-Sulfamoylacetylphenol diffusion extracellular to periplasm
   2-Sulfamoylacetylphenol [extracellular space] ⇌ 2-Sulfamoylacetylphenol [periplasm]

988. beta-glucuronidase reaction product export simvastatin dihydroxy acid form, periplasmatic
   simvastatin dihydroxy acid form [cytosol] → simvastatin dihydroxy acid form [periplasm]

989. simvastatin dihydroxy acid form diffusion extracellular to periplasm
   simvastatin dihydroxy acid form [extracellular space] ⇌ simvastatin dihydroxy acid form [periplasm]

990. SN38 glucuronide diffusion extracellular to periplasm
   SN38 glucuronide [extracellular space] ⇌ SN38 glucuronide [periplasm]

991. Glucuronate transport in via proton symport SN38 glucuronide, periplasmatic
   proton [periplasm] + SN38 glucuronide [periplasm] → proton [cytosol] + SN38 glucuronide [cytosol]

992. beta-glucuronidase reaction product export SN-38 (active metabolite of irinotecan), periplasmatic
   SN-38 [cytosol] → SN-38 [periplasm]

993. SN-38 diffusion extracellular to periplasm
   SN-38 [extracellular space] ⇌ SN-38 [periplasm]

994. sulfate diffusion extracellular to periplasm
   sulfate [extracellular space] ⇌ sulfate [periplasm]

995. sulfate transport in via proton symport, periplasmatic
   proton [periplasm] + sulfate [periplasm] ⇌ proton [cytosol] + sulfate [cytosol]

996. sulfate transport via ABC system, periplasmatic, EC 3.6.3.25
   ATP [cytosol] + Water [cytosol] + sulfate [periplasm] → ADP [cytosol] + proton [cytosol] + hydrogenphosphate [cytosol] + sulfate [cytosol]

997. Spermidine diffusion extracellular to periplasm
   Spermidine [extracellular space] ⇌ Spermidine [periplasm]

998. spermidine transport via ABC system, periplasmatic, EC 3.6.3.31
   ATP [cytosol] + Water [cytosol] + Spermidine [periplasm] → ADP [cytosol] + proton [cytosol] + hydrogenphosphate [cytosol] + Spermidine [cytosol]

999. Sulfinpyrazone Glucuronide diffusion extracellular to periplasm
   Sulfinpyrazone Glucuronide [extracellular space] ⇌ Sulfinpyrazone Glucuronide [periplasm]

1000. Glucuronate transport in via proton symport Sulfinpyrazone Glucuronide, periplasmatic
   proton [periplasm] + Sulfinpyrazone Glucuronide [periplasm] → proton [cytosol] + Sulfinpyrazone Glucuronide [cytosol]

1001. Sulfinpyrazone Sulfone Glucuronide diffusion extracellular to periplasm
   Sulfinpyrazone Sulfone Glucuronide [extracellular space] ⇌ Sulfinpyrazone Sulfone Glucuronide [periplasm]

1002. Glucuronate transport in via proton symport Sulfinpyrazone Sulfone Glucuronide, periplasmatic
   proton [periplasm] + Sulfinpyrazone Sulfone Glucuronide [periplasm] → proton [cytosol] + Sulfinpyrazone Sulfone Glucuronide [cytosol]

1003. beta-glucuronidase reaction product export Sulfinpyrazone Sulfone, periplasmatic
   Sulfinpyrazone Sulfone [cytosol] → Sulfinpyrazone Sulfone [periplasm]

1004. Sulfinpyrazone Sulfone diffusion extracellular to periplasm
   Sulfinpyrazone Sulfone [extracellular space] ⇌ Sulfinpyrazone Sulfone [periplasm]

1005. beta-glucuronidase reaction product export Sulfinpyrazone, periplasmatic
   Sulfinpyrazone [cytosol] → Sulfinpyrazone [periplasm]

1006. Sulfinpyrazone diffusion extracellular to periplasm
   Sulfinpyrazone [extracellular space] ⇌ Sulfinpyrazone [periplasm]

1007. Sitagliptin M3 (Ether Glucuronide Conjugate Of A Hydroxylated Derivative) diffusion extracellular to periplasm
   Sitagliptin M3 (Ether Glucuronide Conjugate Of A Hydroxylated Derivative) [extracellular space] ⇌ Sitagliptin M3 (Ether Glucuronide Conjugate Of A Hydroxylated Derivative) [periplasm]

1008. Glucuronate transport in via proton symport Sitagliptin M3 (Ether Glucuronide Conjugate Of A Hydroxylated Derivative), periplasm... <Preview truncated at 128 characters>
   proton [periplasm] + Sitagliptin M3 (Ether Glucuronide Conjugate Of A Hydroxylated Derivative) [periplasm] → proton [cytosol] + Sitagliptin M3 (Ether Glucuronide Conjugate Of A Hydroxylated Derivative) [cytosol]

1009. Sitagliptin M4 (N-Carbomyl Glucuronide Conjugate) diffusion extracellular to periplasm
   Sitagliptin M4 (N-Carbomyl Glucuronide Conjugate) [extracellular space] ⇌ Sitagliptin M4 (N-Carbomyl Glucuronide Conjugate) [periplasm]

1010. Glucuronate transport in via proton symport Sitagliptin M4 (N-Carbomyl Glucuronide Conjugate), periplasmatic
   proton [periplasm] + Sitagliptin M4 (N-Carbomyl Glucuronide Conjugate) [periplasm] → proton [cytosol] + Sitagliptin M4 (N-Carbomyl Glucuronide Conjugate) [cytosol]

1011. beta-glucuronidase reaction product export Sitagliptin, periplasmatic
   Sitagliptin [cytosol] → Sitagliptin [periplasm]

1012. Sitagliptin diffusion extracellular to periplasm
   Sitagliptin [extracellular space] ⇌ Sitagliptin [periplasm]

1013. Stachyose diffusion extracellular to periplasm
   Stachyose [extracellular space] ⇌ Stachyose [periplasm]

1014. stachyose transport via ABC system (import), periplasmatic
   ATP [cytosol] + Water [cytosol] + Stachyose [periplasm] → ADP [cytosol] + proton [cytosol] + hydrogenphosphate [cytosol] + Stachyose [cytosol]

1015. Sucrose diffusion extracellular to periplasm
   Sucrose [extracellular space] ⇌ Sucrose [periplasm]

1016. sucrose transport via PEP:Pyr PTS, periplasmatic
   Phosphoenolpyruvate [cytosol] + Sucrose [periplasm] → Pyruvate [cytosol] + Sucrose 6-phosphate [cytosol]

1017. sulfoacetate diffusion extracellular to periplasm
   sulfoacetate [extracellular space] ⇌ sulfoacetate [periplasm]

1018. sulfoacetate transport via ABC system, periplasmatic
   ATP [cytosol] + Water [cytosol] + sulfoacetate [periplasm] → ADP [cytosol] + proton [cytosol] + hydrogenphosphate [cytosol] + sulfoacetate [cytosol]

1019. S-4-Hydroxywarfarin Glucuronate diffusion extracellular to periplasm
   S-4-Hydroxywarfarin Glucuronate [extracellular space] ⇌ S-4-Hydroxywarfarin Glucuronate [periplasm]

1020. Glucuronate transport in via proton symport S-4-Hydroxywarfarin Glucuronate, periplasmatic
   S-4-Hydroxywarfarin Glucuronate [periplasm] + proton [periplasm] → S-4-Hydroxywarfarin Glucuronate [cytosol] + proton [cytosol]

1021. beta-glucuronidase reaction product export S-4-Hydroxywarfarin, periplasmatic
   S-4-Hydroxywarfarin [cytosol] → S-4-Hydroxywarfarin [periplasm]

1022. S-4-Hydroxywarfarin diffusion extracellular to periplasm
   S-4-Hydroxywarfarin [extracellular space] ⇌ S-4-Hydroxywarfarin [periplasm]

1023. S-6-Hydroxywarfarin Glucuronate diffusion extracellular to periplasm
   S-6-Hydroxywarfarin Glucuronate [extracellular space] ⇌ S-6-Hydroxywarfarin Glucuronate [periplasm]

1024. Glucuronate transport in via proton symport S-6-Hydroxywarfarin Glucuronate, periplasmatic
   S-6-Hydroxywarfarin Glucuronate [periplasm] + proton [periplasm] → S-6-Hydroxywarfarin Glucuronate [cytosol] + proton [cytosol]

1025. beta-glucuronidase reaction product export S-6-Hydroxywarfarin, periplasmatic
   S-6-Hydroxywarfarin [cytosol] → S-6-Hydroxywarfarin [periplasm]

1026. S-6-Hydroxywarfarin diffusion extracellular to periplasm
   S-6-Hydroxywarfarin [extracellular space] ⇌ S-6-Hydroxywarfarin [periplasm]

1027. D-Tagaturonate diffusion extracellular to periplasm
   D-Tagaturonate [extracellular space] ⇌ D-Tagaturonate [periplasm]

1028. D-Tagaturonate transport via ABC system, periplasmatic
   ATP [cytosol] + Water [cytosol] + D-Tagaturonate [periplasm] → ADP [cytosol] + proton [cytosol] + hydrogenphosphate [cytosol] + D-Tagaturonate [cytosol]

1029. N-(2-Methyl-3-Chlorophenyl)-Anthranilic Acid diffusion extracellular to periplasm
   N-(2-Methyl-3-Chlorophenyl)-Anthranilic Acid [extracellular space] ⇌ N-(2-Methyl-3-Chlorophenyl)-Anthranilic Acid [periplasm]

1030. Glucuronate transport in via proton symport N-(2-Methyl-3-Chlorophenyl)-Anthranilic Acid, periplasmatic
   proton [periplasm] + N-(2-Methyl-3-Chlorophenyl)-Anthranilic Acid [periplasm] → proton [cytosol] + N-(2-Methyl-3-Chlorophenyl)-Anthranilic Acid [cytosol]

1031. Taurine diffusion extracellular to periplasm
   Taurine [extracellular space] ⇌ Taurine [periplasm]

1032. taurine transport via ABC system, periplasmatic, EC 3.6.3.36
   ATP [cytosol] + Water [cytosol] + Taurine [periplasm] → ADP [cytosol] + proton [cytosol] + hydrogenphosphate [cytosol] + Taurine [cytosol]

1033. Taurocholate diffusion extracellular to periplasm
   taurocholate [extracellular space] ⇌ taurocholate [periplasm]

1034. taurochenodeoxycholate diffusion extracellular to periplasm
   taurochenodeoxycholate [extracellular space] ⇌ taurochenodeoxycholate [periplasm]

1035. Taurodeoxycholic acid diffusion extracellular to periplasm
   Taurodeoxycholic acid [extracellular space] ⇌ Taurodeoxycholic acid [periplasm]

1036. Troglitazone Glucuronide diffusion extracellular to periplasm
   Troglitazone Glucuronide [extracellular space] ⇌ Troglitazone Glucuronide [periplasm]

1037. Glucuronate transport in via proton symport Troglitazone Glucuronide, periplasmatic
   proton [periplasm] + Troglitazone Glucuronide [periplasm] → proton [cytosol] + Troglitazone Glucuronide [cytosol]

1038. beta-glucuronidase reaction product export Troglitazone, periplasmatic
   Troglitazone [cytosol] → Troglitazone [periplasm]

1039. Troglitazone diffusion extracellular to periplasm
   Troglitazone [extracellular space] ⇌ Troglitazone [periplasm]

1040. Tetrahydrofolate secretion, periplasmatic
   5,6,7,8-Tetrahydrofolate [cytosol] → 5,6,7,8-Tetrahydrofolate [periplasm]

1041. 5,6,7,8-Tetrahydrofolate diffusion extracellular to periplasm
   5,6,7,8-Tetrahydrofolate [extracellular space] ⇌ 5,6,7,8-Tetrahydrofolate [periplasm]

1042. Thiamin diffusion extracellular to periplasm
   Thiamin [extracellular space] ⇌ Thiamin [periplasm]

1043. thiamine transport via ABC system, periplasmatic
   ATP [cytosol] + Water [cytosol] + Thiamin [periplasm] → ADP [cytosol] + proton [cytosol] + hydrogenphosphate [cytosol] + Thiamin [cytosol]

1044. Thiamine export via diffusion, periplasmatic
   Thiamin [cytosol] → Thiamin [periplasm]

1045. L-threonine diffusion extracellular to periplasm
   L-threonine [extracellular space] ⇌ L-threonine [periplasm]

1046. L-threonine reversible transport via proton symport, periplasmatic
   proton [periplasm] + L-threonine [periplasm] ⇌ proton [cytosol] + L-threonine [cytosol]

1047. beta-glucuronidase reaction product export thiomethyl-sulphoxide-conjugate-acetaminophen, periplasmatic
   thiomethyl-sulphoxide-conjugate-acetaminophen [cytosol] → thiomethyl-sulphoxide-conjugate-acetaminophen [periplasm]

1048. thiomethyl-sulphoxide-conjugate-acetaminophen diffusion extracellular to periplasm
   thiomethyl-sulphoxide-conjugate-acetaminophen [extracellular space] ⇌ thiomethyl-sulphoxide-conjugate-acetaminophen [periplasm]

1049. Thymidine diffusion extracellular to periplasm
   Thymidine [extracellular space] ⇌ Thymidine [periplasm]

1050. Thymidine Transport in via Proton Symport Reversible, periplasmatic
   proton [periplasm] + Thymidine [periplasm] ⇌ proton [cytosol] + Thymidine [cytosol]

1051. Thymidine Transport in via Sodium Symport, periplasmatic
   Sodium [periplasm] + Thymidine [periplasm] → Sodium [cytosol] + Thymidine [cytosol]

1052. beta-glucuronidase reaction product export Tolfenamic Acid 1A, periplasmatic
   Tolfenamic Acid 1A [cytosol] → Tolfenamic Acid 1A [periplasm]

1053. Tolfenamic Acid 1A diffusion extracellular to periplasm
   Tolfenamic Acid 1A [extracellular space] ⇌ Tolfenamic Acid 1A [periplasm]

1054. beta-glucuronidase reaction product export Tolfenamic Acid 1B, periplasmatic
   Tolfenamic Acid 1B [cytosol] → Tolfenamic Acid 1B [periplasm]

1055. Tolfenamic Acid 1B diffusion extracellular to periplasm
   Tolfenamic Acid 1B [extracellular space] ⇌ Tolfenamic Acid 1B [periplasm]

1056. beta-glucuronidase reaction product export Tolfenamic Acid 1X, periplasmatic
   Tolfenamic Acid 1X [cytosol] → Tolfenamic Acid 1X [periplasm]

1057. Tolfenamic Acid 1X diffusion extracellular to periplasm
   Tolfenamic Acid 1X [extracellular space] ⇌ Tolfenamic Acid 1X [periplasm]

1058. beta-glucuronidase reaction product export Tolfenamic Acid 2A, periplasmatic
   Tolfenamic Acid 2A [cytosol] → Tolfenamic Acid 2A [periplasm]

1059. Tolfenamic Acid 2A diffusion extracellular to periplasm
   Tolfenamic Acid 2A [extracellular space] ⇌ Tolfenamic Acid 2A [periplasm]

1060. beta-glucuronidase reaction product export Tolfenamic Acid 2, periplasmatic
   Tolfenamic Acid 2 [cytosol] → Tolfenamic Acid 2 [periplasm]

1061. Tolfenamic Acid 2 diffusion extracellular to periplasm
   Tolfenamic Acid 2 [extracellular space] ⇌ Tolfenamic Acid 2 [periplasm]

1062. beta-glucuronidase reaction product export Tolfenamic Acid 3, periplasmatic
   Tolfenamic Acid 3 [cytosol] → Tolfenamic Acid 3 [periplasm]

1063. Tolfenamic Acid 3 diffusion extracellular to periplasm
   Tolfenamic Acid 3 [extracellular space] ⇌ Tolfenamic Acid 3 [periplasm]

1064. beta-glucuronidase reaction product export Tolfenamic Acid 4, periplasmatic
   Tolfenamic Acid 4 [cytosol] → Tolfenamic Acid 4 [periplasm]

1065. Tolfenamic Acid 4 diffusion extracellular to periplasm
   Tolfenamic Acid 4 [extracellular space] ⇌ Tolfenamic Acid 4 [periplasm]

1066. N-(2-Hydroxymethyl-3-Chlorophenyl)-Anthranilic Acid  diffusion extracellular to periplasm
   N-(2-Hydroxymethyl-3-Chlorophenyl)-Anthranilic Acid [extracellular space] ⇌ N-(2-Hydroxymethyl-3-Chlorophenyl)-Anthranilic Acid [periplasm]

1067. Glucuronate transport in via proton symport N-(2-Hydroxymethyl-3-Chlorophenyl)-Anthranilic Acid, periplasmatic
   proton [periplasm] + N-(2-Hydroxymethyl-3-Chlorophenyl)-Anthranilic Acid [periplasm] → proton [cytosol] + N-(2-Hydroxymethyl-3-Chlorophenyl)-Anthranilic Acid [cytosol]

1068. N-(2-Hydroxymethyl-3-Chloro-4-Hydroxyphenyl)-Anthranilic Acid  diffusion extracellular to periplasm
   N-(2-Hydroxymethyl-3-Chloro-4-Hydroxyphenyl)-Anthranilic Acid [extracellular space] ⇌ N-(2-Hydroxymethyl-3-Chloro-4-Hydroxyphenyl)-Anthranilic Acid [periplasm]

1069. Glucuronate transport in via proton symport N-(2-Hydroxymethyl-3-Chloro-4-Hydroxyphenyl)-Anthranilic Acid, periplasmatic
   proton [periplasm] + N-(2-Hydroxymethyl-3-Chloro-4-Hydroxyphenyl)-Anthranilic Acid [periplasm] → proton [cytosol] + N-(2-Hydroxymethyl-3-Chloro-4-Hydroxyphenyl)-Anthranilic Acid [cytosol]

1070. N-(2-Formyl-3-Chlorophenyl) Anthranilic Acid  diffusion extracellular to periplasm
   N-(2-Formyl-3-Chlorophenyl) Anthranilic Acid [extracellular space] ⇌ N-(2-Formyl-3-Chlorophenyl) Anthranilic Acid [periplasm]

1071. Glucuronate transport in via proton symport N-(2-Formyl-3-Chlorophenyl) Anthranilic Acid, periplasmatic
   proton [periplasm] + N-(2-Formyl-3-Chlorophenyl) Anthranilic Acid [periplasm] → proton [cytosol] + N-(2-Formyl-3-Chlorophenyl) Anthranilic Acid [cytosol]

1072. Tolfenamic Acid M4A diffusion extracellular to periplasm
   Tolfenamic Acid M4A [extracellular space] ⇌ Tolfenamic Acid M4A [periplasm]

1073. Glucuronate transport in via proton symport Tolfenamic Acid M4A, periplasmatic
   proton [periplasm] + Tolfenamic Acid M4A [periplasm] → proton [cytosol] + Tolfenamic Acid M4A [cytosol]

1074. N-(2-Methyl-3- Chloro-4-Hydroxyphenyl)-Anthranilic Acid  diffusion extracellular to periplasm
   N-(2-Methyl-3- Chloro-4-Hydroxyphenyl)-Anthranilic Acid [extracellular space] ⇌ N-(2-Methyl-3- Chloro-4-Hydroxyphenyl)-Anthranilic Acid [periplasm]

1075. Glucuronate transport in via proton symport N-(2-Methyl-3- Chloro-4-Hydroxyphenyl)-Anthranilic Acid, periplasmatic
   proton [periplasm] + N-(2-Methyl-3- Chloro-4-Hydroxyphenyl)-Anthranilic Acid [periplasm] → proton [cytosol] + N-(2-Methyl-3- Chloro-4-Hydroxyphenyl)-Anthranilic Acid [cytosol]

1076. Tolfenamic Acid M5A diffusion extracellular to periplasm
   Tolfenamic Acid M5A [extracellular space] ⇌ Tolfenamic Acid M5A [periplasm]

1077. Glucuronate transport in via proton symport Tolfenamic Acid M5A, periplasmatic
   proton [periplasm] + Tolfenamic Acid M5A [periplasm] → proton [cytosol] + Tolfenamic Acid M5A [cytosol]

1078. Tolfenamic Acid M5B diffusion extracellular to periplasm
   Tolfenamic Acid M5B [extracellular space] ⇌ Tolfenamic Acid M5B [periplasm]

1079. Glucuronate transport in via proton symport Tolfenamic Acid M5B, periplasmatic
   proton [periplasm] + Tolfenamic Acid M5B [periplasm] → proton [cytosol] + Tolfenamic Acid M5B [cytosol]

1080. N-(2-Methyl-3-Chloro-5-Hydroxyphenyl)-Anthranilic Acid  diffusion extracellular to periplasm
   N-(2-Methyl-3-Chloro-5-Hydroxyphenyl)-Anthranilic Acid [extracellular space] ⇌ N-(2-Methyl-3-Chloro-5-Hydroxyphenyl)-Anthranilic Acid [periplasm]

1081. Glucuronate transport in via proton symport N-(2-Methyl-3-Chloro-5-Hydroxyphenyl)-Anthranilic Acid, periplasmatic
   proton [periplasm] + N-(2-Methyl-3-Chloro-5-Hydroxyphenyl)-Anthranilic Acid [periplasm] → proton [cytosol] + N-(2-Methyl-3-Chloro-5-Hydroxyphenyl)-Anthranilic Acid [cytosol]

1082. beta-glucuronidase reaction product export N-(2-Methyl-3-Chloro-5-Hydroxyphenyl)-Anthranilic Acid, periplasmatic
   N-(2-Methyl-3-Chloro-5-Hydroxyphenyl)-Anthranilic Acid [cytosol] → N-(2-Methyl-3-Chloro-5-Hydroxyphenyl)-Anthranilic Acid [periplasm]

1083. N-(2-Carboxy-3-Chlorophenyl)-Anthranilic Acid  diffusion extracellular to periplasm
   N-(2-Carboxy-3-Chlorophenyl)-Anthranilic Acid [extracellular space] ⇌ N-(2-Carboxy-3-Chlorophenyl)-Anthranilic Acid [periplasm]

1084. Glucuronate transport in via proton symport N-(2-Carboxy-3-Chlorophenyl)-Anthranilic Acid, periplasmatic
   proton [periplasm] + N-(2-Carboxy-3-Chlorophenyl)-Anthranilic Acid [periplasm] → proton [cytosol] + N-(2-Carboxy-3-Chlorophenyl)-Anthranilic Acid [cytosol]

1085. N-(2-Methyl-3-Chloro-4-Metoxyphenyl)-Anthranilic Acid  diffusion extracellular to periplasm
   N-(2-Methyl-3-Chloro-4-Metoxyphenyl)-Anthranilic Acid [extracellular space] ⇌ N-(2-Methyl-3-Chloro-4-Metoxyphenyl)-Anthranilic Acid [periplasm]

1086. Glucuronate transport in via proton symport N-(2-Methyl-3-Chloro-4-Metoxyphenyl)-Anthranilic Acid, periplasmatic
   proton [periplasm] + N-(2-Methyl-3-Chloro-4-Metoxyphenyl)-Anthranilic Acid [periplasm] → proton [cytosol] + N-(2-Methyl-3-Chloro-4-Metoxyphenyl)-Anthranilic Acid [cytosol]

1087. beta-glucuronidase reaction product export Tolfenamic Acid, periplasmatic
   Tolfenamic Acid [cytosol] → Tolfenamic Acid [periplasm]

1088. Tolfenamic Acid diffusion extracellular to periplasm
   Tolfenamic Acid [extracellular space] ⇌ Tolfenamic Acid [periplasm]

1089. Telmisartan Glucuronide diffusion extracellular to periplasm
   Telmisartan Glucuronide [extracellular space] ⇌ Telmisartan Glucuronide [periplasm]

1090. Glucuronate transport in via proton symport Telmisartan Glucuronide, periplasmatic
   proton [periplasm] + Telmisartan Glucuronide [periplasm] → proton [cytosol] + Telmisartan Glucuronide [cytosol]

1091. beta-glucuronidase reaction product export Telmisartan, periplasmatic
   Telmisartan [cytosol] → Telmisartan [periplasm]

1092. Telmisartan diffusion extracellular to periplasm
   Telmisartan [extracellular space] ⇌ Telmisartan [periplasm]

1093. beta-glucuronidase reaction product export thiomethyl-conjugate-acetaminophen, periplasmatic
   thiomethyl-conjugate-acetaminophen [cytosol] → thiomethyl-conjugate-acetaminophen [periplasm]

1094. thiomethyl-conjugate-acetaminophen diffusion extracellular to periplasm
   thiomethyl-conjugate-acetaminophen [extracellular space] ⇌ thiomethyl-conjugate-acetaminophen [periplasm]

1095. Trimethylamine N-oxide diffusion extracellular to periplasm
   Trimethylamine N-oxide [extracellular space] ⇌ Trimethylamine N-oxide [periplasm]

1096. trimethylamine diffusion extracellular to periplasm
   trimethylamine [extracellular space] ⇌ trimethylamine [periplasm]

1097. Tolcapone N-Acetyl Amino Glucuronide diffusion extracellular to periplasm
   Tolcapone N-Acetyl Amino Glucuronide [extracellular space] ⇌ Tolcapone N-Acetyl Amino Glucuronide [periplasm]

1098. Glucuronate transport in via proton symport Tolcapone N-Acetyl Amino Glucuronide, periplasmatic
   proton [periplasm] + Tolcapone N-Acetyl Amino Glucuronide [periplasm] → proton [cytosol] + Tolcapone N-Acetyl Amino Glucuronide [cytosol]

1099. beta-glucuronidase reaction product export Tolcapone N-Acetyl Amino Metabolite, periplasmatic
   Tolcapone N-Acetyl Amino Metabolite [cytosol] → Tolcapone N-Acetyl Amino Metabolite [periplasm]

1100. Tolcapone N-Acetyl Amino Metabolite diffusion extracellular to periplasm
   Tolcapone N-Acetyl Amino Metabolite [extracellular space] ⇌ Tolcapone N-Acetyl Amino Metabolite [periplasm]

1101. Tolcapone Amine Glucuronide diffusion extracellular to periplasm
   Tolcapone Amine Glucuronide [extracellular space] ⇌ Tolcapone Amine Glucuronide [periplasm]

1102. Glucuronate transport in via proton symport Tolcapone Amine Glucuronide, periplasmatic
   proton [periplasm] + Tolcapone Amine Glucuronide [periplasm] → proton [cytosol] + Tolcapone Amine Glucuronide [cytosol]

1103. beta-glucuronidase reaction product export Tolcapone Amine Derivative, periplasmatic
   Tolcapone Amine Derivative [cytosol] → Tolcapone Amine Derivative [periplasm]

1104. Tolcapone Amine Derivative diffusion extracellular to periplasm
   Tolcapone Amine Derivative [extracellular space] ⇌ Tolcapone Amine Derivative [periplasm]

1105. Tolcapone 3-Beta-D-Glucuronide diffusion extracellular to periplasm
   Tolcapone 3-Beta-D-Glucuronide [extracellular space] ⇌ Tolcapone 3-Beta-D-Glucuronide [periplasm]

1106. Glucuronate transport in via proton symport Tolcapone 3-Beta-D-Glucuronide, periplasmatic
   proton [periplasm] + Tolcapone 3-Beta-D-Glucuronide [periplasm] → proton [cytosol] + Tolcapone 3-Beta-D-Glucuronide [cytosol]

1107. beta-glucuronidase reaction product export Tolcapone?Ñ?è, periplasmatic
   Tolcapone [cytosol] → Tolcapone [periplasm]

1108. Tolcapone?Ñ?è diffusion extracellular to periplasm
   Tolcapone [extracellular space] ⇌ Tolcapone [periplasm]

1109. beta-glucuronidase reaction product export Tempol Hydroxylamine, periplasmatic
   Tempol Hydroxylamine [cytosol] → Tempol Hydroxylamine [periplasm]

1110. Tempol Hydroxylamine diffusion extracellular to periplasm
   Tempol Hydroxylamine [extracellular space] ⇌ Tempol Hydroxylamine [periplasm]

1111. Tempol 1-O-Glucuronide And 4-O-Glucoside diffusion extracellular to periplasm
   Tempol 1-O-Glucuronide And 4-O-Glucoside [extracellular space] ⇌ Tempol 1-O-Glucuronide And 4-O-Glucoside [periplasm]

1112. Glucuronate transport in via proton symport Tempol 1-O-Glucuronide And 4-O-Glucoside, periplasmatic
   proton [periplasm] + Tempol 1-O-Glucuronide And 4-O-Glucoside [periplasm] → proton [cytosol] + Tempol 1-O-Glucuronide And 4-O-Glucoside [cytosol]

1113. Tempol 4-O-Glucuronide diffusion extracellular to periplasm
   Tempol 4-O-Glucuronide [extracellular space] ⇌ Tempol 4-O-Glucuronide [periplasm]

1114. Glucuronate transport in via proton symport Tempol 4-O-Glucuronide, periplasmatic
   proton [periplasm] + Tempol 4-O-Glucuronide [periplasm] → proton [cytosol] + Tempol 4-O-Glucuronide [cytosol]

1115. beta-glucuronidase reaction product export Tempol 4-O-Glucoside, periplasmatic
   Tempol 4-O-Glucoside [cytosol] → Tempol 4-O-Glucoside [periplasm]

1116. Tempol 4-O-Glucoside diffusion extracellular to periplasm
   Tempol 4-O-Glucoside [extracellular space] ⇌ Tempol 4-O-Glucoside [periplasm]

1117. Trehalose diffusion extracellular to periplasm
   Trehalose [extracellular space] ⇌ Trehalose [periplasm]

1118. trehalose transport via PEP:Pyr PTS, periplasmatic, EC 2.7.1.69
   Phosphoenolpyruvate [cytosol] + Trehalose [periplasm] → Pyruvate [cytosol] + alpha,alpha-Trehalose 6-phosphate [cytosol]

1119. L-tryptophan diffusion extracellular to periplasm
   L-tryptophan [extracellular space] ⇌ L-tryptophan [periplasm]

1120. L-tryptophan reversible transport via proton symport, periplasmatic
   proton [periplasm] + L-tryptophan [periplasm] ⇌ proton [cytosol] + L-tryptophan [cytosol]

1121. thiomethyl-sulphoxide-acetaminophen-glucuronide diffusion extracellular to periplasm
   thiomethyl-sulphoxide-acetaminophen-glucuronide [extracellular space] ⇌ thiomethyl-sulphoxide-acetaminophen-glucuronide [periplasm]

1122. Glucuronate transport in via proton symport thiomethyl-sulphoxide-acetaminophen-glucuronide, periplasmatic
   proton [periplasm] + thiomethyl-sulphoxide-acetaminophen-glucuronide [periplasm] → proton [cytosol] + thiomethyl-sulphoxide-acetaminophen-glucuronide [cytosol]

1123. thiosulfate(2-) diffusion extracellular to periplasm
   thiosulfate(2-) [extracellular space] ⇌ thiosulfate(2-) [periplasm]

1124. thiosulfate transport via ABC system, periplasmatic, EC 3.6.3.25
   ATP [cytosol] + Water [cytosol] + thiosulfate(2-) [periplasm] → ADP [cytosol] + proton [cytosol] + hydrogenphosphate [cytosol] + thiosulfate(2-) [cytosol]

1125. tetradecanoate (n-C14:0) diffusion extracellular to periplasm
   tetradecanoate (n-C14:0) [extracellular space] ⇌ tetradecanoate (n-C14:0) [periplasm]

1126. Tetradecanoate transport via proton symport, periplasmatic
   proton [periplasm] + tetradecanoate (n-C14:0) [periplasm] → proton [cytosol] + tetradecanoate (n-C14:0) [cytosol]

1127. L-tyrosine diffusion extracellular to periplasm
   L-tyrosine [extracellular space] ⇌ L-tyrosine [periplasm]

1128. L-tyrosine reversible transport via proton symport, periplasmatic
   proton [periplasm] + L-tyrosine [periplasm] ⇌ proton [cytosol] + L-tyrosine [cytosol]

1129. uracil diffusion extracellular to periplasm
   uracil [extracellular space] ⇌ uracil [periplasm]

1130. uracil transport in via proton symport, periplasmatic
   proton [periplasm] + uracil [periplasm] → proton [cytosol] + uracil [cytosol]

1131. Uridine diffusion extracellular to periplasm
   Uridine [extracellular space] ⇌ Uridine [periplasm]

1132. Uridine Transport in via Proton Symport Reversible, periplasmatic
   proton [periplasm] + Uridine [periplasm] ⇌ proton [cytosol] + Uridine [cytosol]

1133. Uridine Transport in via Sodium Symport, periplasmatic
   Sodium [periplasm] + Uridine [periplasm] → Sodium [cytosol] + Uridine [cytosol]

1134. L-valine diffusion extracellular to periplasm
   L-valine [extracellular space] ⇌ L-valine [periplasm]

1135. L-valine transport via ABC system, periplasmatic
   ATP [cytosol] + Water [cytosol] + L-valine [periplasm] → ADP [cytosol] + proton [cytosol] + hydrogenphosphate [cytosol] + L-valine [cytosol]

1136. L-valine reversible transport via proton symport, periplasmatic
   proton [periplasm] + L-valine [periplasm] ⇌ proton [cytosol] + L-valine [cytosol]

1137. Xanthine diffusion extracellular to periplasm
   Xanthine [extracellular space] ⇌ Xanthine [periplasm]

1138. xanthine transport in via proton symport, periplasmatic
   proton [periplasm] + Xanthine [periplasm] → proton [cytosol] + Xanthine [cytosol]

1139. xanthosine diffusion extracellular to periplasm
   xanthosine [extracellular space] ⇌ xanthosine [periplasm]

1140. Xanthosine transport via proton symport (periplasm), periplasmatic
   proton [periplasm] + xanthosine [periplasm] ⇌ proton [cytosol] + xanthosine [cytosol]

1141. aldehydo-D-xylose diffusion extracellular to periplasm
   aldehydo-D-xylose [extracellular space] ⇌ aldehydo-D-xylose [periplasm]

1142. D-xylose transport via ABC system, periplasmatic
   ATP [cytosol] + Water [cytosol] + aldehydo-D-xylose [periplasm] → ADP [cytosol] + proton [cytosol] + hydrogenphosphate [cytosol] + aldehydo-D-xylose [cytosol]

1143. D-Xylose Reversible Transport, periplasmatic
   aldehydo-D-xylose [periplasm] ⇌ aldehydo-D-xylose [cytosol]

1144. Zinc diffusion extracellular to periplasm
   Zinc [extracellular space] ⇌ Zinc [periplasm]

1145. zinc transport via ABC system, periplasmatic, EC 3.6.3.5
   ATP [cytosol] + Water [cytosol] + Zinc [periplasm] → ADP [cytosol] + proton [cytosol] + hydrogenphosphate [cytosol] + Zinc [cytosol]